Pathway: Efferocytosis - Helicobacter pylori Cuz20
KEGG pathway hpu04148
Organism: Helicobacter pylori Cuz20 (Prokaryotes > Bacteria > Campylobacterota > Helicobacter)
The steps and any description are KEGG's general ones. This genome's genes are matched to them by orthology.
Class: Cellular Processes > Transport and catabolism

## Genes
* HPCU_07750: arginase [K01476; EC 3.5.3.1]
* HPCU_07950: ubiquinol cytochrome c oxidoreductase, Rieske 2Fe-2S subunit (fbcF) [K00411; EC 7.1.1.8]
